# Sulfur cycle - Sphaerodactylus townsendi (Townsend's least gecko)
KEGG pathway stow01320
Organism: Sphaerodactylus townsendi (Townsend's least gecko) (Eukaryotes > Animals > Reptiles > Squamata)
The steps and any description are KEGG's general ones. This genome's genes are matched to them by orthology.
Class: Pathway map

Reactions
* Sulfate => Adenylyl sulfate. ATP + Sulfate <=> Diphosphate + Adenylyl sulfate (R00529, EC 2.7.7.4). Catalysed by 3'-phosphoadenosine 5'-phosphosulfate synthase: PAPSS2 (125438602), PAPSS1 (125439831).
* Adenylyl sulfate => 3'-Phosphoadenylyl sulfate. ATP + Adenylyl sulfate <=> ADP + 3'-Phosphoadenylyl sulfate (R00509, EC 2.7.1.25). Catalysed by 3'-phosphoadenosine 5'-phosphosulfate synthase: PAPSS2, PAPSS1.
